Nitrogen metabolism - Salmonella enterica subsp. enterica serovar Typhimurium 138736
KEGG pathway seni00910
Organism: Salmonella enterica subsp. enterica serovar Typhimurium 138736 (Prokaryotes > Bacteria > Enterobacteria > Salmonella)
Genes are placed on KEGG's reference pathway by orthology. The organism may not use every step.
Class: Metabolism > Energy metabolism

[Dissimilatory nitrate reduction, nitrate => ammonia (module M00530, complete in this genome)]
1. Nitrate => Nitrite. Nitrite + Acceptor + H2O <=> Nitrate + Reduced acceptor (R00798, EC 1.7.99.-). Catalysed by nitrate reductase / nitrite oxidoreductase, alpha subunit: narZ (CY43_08055), narZ (CY43_09010); nitrate reductase / nitrite oxidoreductase, beta subunit: narH (CY43_08060), narH (CY43_09005); nitrate reductase gamma subunit: narI (CY43_08070), narI (CY43_08995); nitrate reductase (cytochrome): CY43_12125; nitrate reductase (cytochrome), electron transfer subunit: napB (CY43_12110). Alternatively: Nitrate + Hydroquinone <=> Nitrite + Quinone + H2O (R09497, EC 1.7.5.1). Catalysed by nitrate reductase / nitrite oxidoreductase, alpha subunit: narZ; nitrate reductase / nitrite oxidoreductase, beta subunit: narH; nitrate reductase gamma subunit: narI. Alternatively: 2 Ferrocytochrome + Nitrate <=> 2 Ferricytochrome + Nitrite + H2O (R03071, EC 1.9.6.1). Catalysed by nitrate reductase (cytochrome): CY43_12125.
2. Nitrite => Ammonia. Ammonia + 3 NAD+ + 2 H2O <=> Nitrite + 3 NADH + 3 H+ (R00787, EC 1.7.1.15). Catalysed by nitrite reductase (NADH) large subunit: CY43_18065; nitrite reductase (NADH) small subunit: nirD (CY43_18070). Alternatively: Ammonia + 2 H2O + 6 Ferricytochrome c <=> Nitrite + 6 Ferrocytochrome c + 6 H+ (R05712, EC 1.7.2.2). Catalysed by nitrite reductase (cytochrome c-552): nrfA (CY43_22320).

[Further reactions]
* Carbamoyl phosphate => Carbamate. ATP + Carbamate <=> ADP + Carbamoyl phosphate (R01395, EC 2.7.2.2). Catalysed by carbamate kinase: CY43_02945, CY43_23260.
* Ammonia => L-Glutamine. ATP + L-Glutamate + Ammonia <=> ADP + Orthophosphate + L-Glutamine (R00253, EC 6.3.1.2). Catalysed by glutamine synthetase: glnA (CY43_20950).
* L-Glutamate <=> Ammonia. L-Glutamate + NAD+ + H2O <=> 2-Oxoglutarate + Ammonia + NADH + H+ (R00243, EC 1.4.1.3). Catalysed by glutamate dehydrogenase (NAD(P)+): CY43_09170.
* L-Glutamate <=> Ammonia. L-Glutamate + NADP+ + H2O <=> 2-Oxoglutarate + Ammonia + NADPH + H+ (R00248, EC 1.4.1.13, 1.4.1.3, 1.4.1.4). Catalysed by glutamate dehydrogenase (NAD(P)+): CY43_09170; glutamate dehydrogenase (NADP+): CY43_06615; glutamate synthase (NADPH) large chain: gltB (CY43_17345); glutamate synthase (NADPH) small chain: CY43_17350.
* L-Glutamine => L-Glutamate. 2 L-Glutamate + NADP+ <=> L-Glutamine + 2-Oxoglutarate + NADPH + H+ (R00114, EC 1.4.1.13). Catalysed by glutamate synthase (NADPH) large chain: gltB; glutamate synthase (NADPH) small chain: CY43_17350.
* CO2 => HCO3-. HCO3- + H+ <=> CO2 + H2O (R10092, EC 4.2.1.1). Catalysed by carbonic anhydrase: CY43_00860, CY43_24215.
* Hydroxylamine => Ammonia. Ammonia + NAD+ + H2O <=> Hydroxylamine + NADH + H+ (R00143, EC 1.7.99.1). Catalysed by hydroxylamine reductase: CY43_04805.

[Other genes on the map]
* CY43_08050: nitrate/nitrite transporter NarK [K02575]
* CY43_09015: nitrate/nitrite transporter NarK [K02575]

[Modules complete in this genome]
* Dissimilatory nitrate reduction, nitrate => ammonia (M00530)
